# Cardiolipin Biosynthesis CL(22:6(4Z,7Z,10Z,13Z,16Z,19Z)/20:4(8Z,11Z,14Z,17Z)/18:3(6Z,9Z,12Z)/18:2(9Z,12Z)) (SMP0030225, PW031103)

Organism: Homo sapiens
Category: Metabolic

## Summary
Cardiolipin (CL) is an important component of the inner mitochondrial membrane where it constitutes about 20% of the total lipid composition. It is essential for the optimal function of numerous enzymes that are involved in mitochondrial energy metabolism. (Wikipedia) Cardiolipin biosynthesis occurs mainly in the mitochondria, but there also exists an alternative synthesis route for CDP-diacylglycerol that takes place in the endoplasmic reticulum. This second route may supplement this pathway. All membrane-localized enzymes are coloured dark green in the image. First, dihydroxyacetone phosphate (or glycerone phosphate) from glycolysis is used by the cytosolic enzyme glycerol-3-phosphate dehydrogenase [NAD(+)] to synthesize sn-glycerol 3-phosphate. Second, the mitochondrial outer membrane enzyme glycerol-3-phosphate acyltransferase esterifies an acyl-group to the sn-1 position of sn-glycerol 3-phosphate to form 1-acyl-sn-glycerol 3-phosphate (lysophosphatidic acid or LPA). Third, the enzyme 1-acyl-sn-glycerol-3-phosphate acyltransferase converts LPA into phosphatidic acid (PA or 1,2-diacyl-sn-glycerol 3-phosphate) by esterifying an acyl-group to the sn-2 position of the glycerol backbone. PA is then transferred to the inner mitochondrial membrane to continue cardiolipin synthesis. Fourth, magnesium-dependent phosphatidate cytidylyltransferase catalyzes the conversion of PA into CDP-diacylglycerol. Fifth, CDP-diacylglycerol--glycerol-3-phosphate 3-phosphatidyltransferase synthesizes phosphatidylglycerophosphate (PGP). Sixth, phosphatidylglycerophosphatase and protein-tyrosine phosphatase dephosphorylates PGP to form phosphatidylglycerol (PG). Last, cardiolipin synthase catalyzes the synthesis of cardiolipin by transferring a phosphatidyl group from a second CDP-diacylglycerol to PG. It requires a divalent metal cation cofactor.

## Reactions and transport
1. NADH + Dihydroxyacetone phosphate + Hydrogen Ion => NAD + Glycerol 3-phosphate; enzyme: Glycerol-3-phosphate dehydrogenase [NAD(+)], cytoplasmic (GPD1)
2. Docosahexaenoyl-CoA + Glycerol 3-phosphate => Coenzyme A + LPA(22:6(4Z,7Z,10Z,13Z,16Z,19Z)/0:0); enzyme: Glycerol-3-phosphate acyltransferase 1, mitochondrial (GPAM)
3. LPA(22:6(4Z,7Z,10Z,13Z,16Z,19Z)/0:0) + Eicosatetraenoyl-CoA => Coenzyme A + PA(22:6(4Z,7Z,10Z,13Z,16Z,19Z)/20:4(8Z,11Z,14Z,17Z)); enzyme: 1-acyl-sn-glycerol-3-phosphate acyltransferase epsilon (AGPAT5)
4. Cytidine triphosphate + PA(22:6(4Z,7Z,10Z,13Z,16Z,19Z)/20:4(8Z,11Z,14Z,17Z)) => Pyrophosphate + CDP-DG(22:6(4Z,7Z,10Z,13Z,16Z,19Z)/20:4(8Z,11Z,14Z,17Z)); enzyme: Phosphatidate cytidylyltransferase 2 (CDS2); EC 2.7.7.41
5. CDP-DG(22:6(4Z,7Z,10Z,13Z,16Z,19Z)/20:4(8Z,11Z,14Z,17Z)) + Glycerol 3-phosphate => Cytidine monophosphate + PGP(22:6(4Z,7Z,10Z,13Z,16Z,19Z)/20:4(8Z,11Z,14Z,17Z)); enzyme: CDP-diacylglycerol--glycerol-3-phosphate 3-phosphatidyltransferase, mitochondrial (PGS1); EC 2.7.8.5
6. PGP(22:6(4Z,7Z,10Z,13Z,16Z,19Z)/20:4(8Z,11Z,14Z,17Z)) + Water => PG(22:6(4Z,7Z,10Z,13Z,16Z,19Z)/20:4(8Z,11Z,14Z,17Z)) + Phosphate; enzyme: Phosphatidylglycerophosphatase and protein-tyrosine phosphatase 1 (PTPMT1)
7. PG(22:6(4Z,7Z,10Z,13Z,16Z,19Z)/20:4(8Z,11Z,14Z,17Z)) + CDP-DG(18:3(6Z,9Z,12Z)/18:2(9Z,12Z)) => Cytidine monophosphate + CL(22:6(4Z,7Z,10Z,13Z,16Z,19Z)/20:4(8Z,11Z,14Z,17Z)/18:3(6Z,9Z,12Z)/18:2(9Z,12Z)); enzyme: Cardiolipin synthase (CRLS1)

## Linked pathways
Glycolysis via Dihydroxyacetone phosphate

## Proteins
Phosphatidate cytidylyltransferase 2 (CDS2, O95674); Cardiolipin synthase (CRLS1, Q9UJA2); CDP-diacylglycerol--glycerol-3-phosphate 3-phosphatidyltransferase, mitochondrial (PGS1, Q32NB8); Glycerol-3-phosphate acyltransferase 1, mitochondrial (GPAM, Q9HCL2); Glycerol-3-phosphate dehydrogenase [NAD(+)], cytoplasmic (GPD1, P21695); Phosphatidylglycerophosphatase and protein-tyrosine phosphatase 1 (PTPMT1, Q8WUK0); 1-acyl-sn-glycerol-3-phosphate acyltransferase epsilon (AGPAT5, Q9NUQ2)

## Metabolites
CDP-DG(18:3(6Z,9Z,12Z)/18:2(9Z,12Z)); CDP-DG(22:6(4Z,7Z,10Z,13Z,16Z,19Z)/20:4(8Z,11Z,14Z,17Z)); CL(22:6(4Z,7Z,10Z,13Z,16Z,19Z)/20:4(8Z,11Z,14Z,17Z)/18:3(6Z,9Z,12Z)/18:2(9Z,12Z)); Coenzyme A; Cytidine monophosphate; Cytidine triphosphate; Dihydroxyacetone phosphate; Docosahexaenoyl-CoA; Eicosatetraenoyl-CoA; Glycerol 3-phosphate; Hydrogen Ion; LPA(22:6(4Z,7Z,10Z,13Z,16Z,19Z)/0:0); NAD; NADH; PA(22:6(4Z,7Z,10Z,13Z,16Z,19Z)/20:4(8Z,11Z,14Z,17Z)); PG(22:6(4Z,7Z,10Z,13Z,16Z,19Z)/20:4(8Z,11Z,14Z,17Z)); PGP(22:6(4Z,7Z,10Z,13Z,16Z,19Z)/20:4(8Z,11Z,14Z,17Z)); Phosphate; Pyrophosphate; Water

## References
PMID 16678169, PMID 21173190, PMID 22409430, PMID 18238778, PMID 16460752, PMID 24549054, PMID 7772607, PMID 14702039, PMID 17974005